One carbon pool by folate in an organism or community that the file does not name
Subsystem of SRR9220579.asm1 (Gibbons-Lab/2021_microbiome_course_data), a genome-scale metabolic model of an organism or community that the file does not name. It holds 3 reactions and 5 genes.
The model file names no subsystems; reactions are grouped by the subsystem or pathway that their identifiers have in BiGG, VMH, KEGG or MetaCyc, so a group may be only a fragment of its pathway.

- 7,8-Dihydrofolate + H+ + NADH -> NAD+ + 5,6,7,8-Tetrahydrofolate in the cytosol. Dihydrofolate reductase (NAD+) (EC 1.5.1.3), encoded by k141_1584_48 or k141_1715_63. KEGG R00936; MetaNetX MNXR97402.
- S Aminomethyldihydrolipoylprotein CH6NS2X + 5,6,7,8-Tetrahydrofolate -> Dihydrolipolprotein H2S2X + 5,10-Methylenetetrahydrofolate + Ammonium in the cytosol. Glycine cleavage complex (EC 2.1.2.10), encoded by k141_333_7 or (k141_333_7 and k141_333_8). KEGG R04125; MetaNetX MNXR100068.
- N1-(5-Phospho-D-ribosyl)glycinamide + H2O + 5,10-Methenyltetrahydrofolate -> N2-Formyl-N1-(5-phospho-D-ribosyl)glycinamide + 2 H+ + 5,6,7,8-Tetrahydrofolate in the cytosol. FGFT_1, encoded by k141_394_10.

Genes: k141_1584_48, k141_1715_63, k141_394_10, k141_333_7, k141_333_8